Model Exported from COBRA Toolbox (emilpaulitz/PCM), a genome-scale metabolic model of Arabidopsis thaliana: subsystems with one or two reactions (part 1 of 2)

UMP synthesis
- H2O, water + 2 Adenosine 5-triphosphate + Glutamine + Bicarbonate + 3.84034 prot_Q42601 + 1.39063 prot_Q9LVW7 -> 2 Adenosine 5-diphosphate + Orthophosphate + Glutamate + 2 H+, proton + Carbamoyl phosphate in the chloroplast. CBP synthase (EC 6.3.5.5), encoded by CARB and CARA.

phosphatidic acid synthesis, chloroplast
- [FA0706] 16:0-acp [Hexadecanoyl-[acyl-carrier-protein]] [chloroplast] + [GP1005] LPA(16:0/0:0) [chloroplastMembrane] + 0.27634 prot_Q8GXU8 [chloroplast] -> holo-[acyl-carrier-protein] [chloroplast] + [GP1001] PA(16:0/16:0) [chloroplastMembrane]. 1-acyl-sn-glycerol-3-phosphate acyltransferase (EC 2.3.1.n4), encoded by ATS2.
- [FA0706] 16:0-acp [Hexadecanoyl-[acyl-carrier-protein]] [chloroplast] + [GP1005] LPA(18:1(9Z)/0:0), prokaryotic [chloroplastMembrane] + 0.27634 prot_Q8GXU8 [chloroplast] -> holo-[acyl-carrier-protein] [chloroplast] + [GP1001] PA(18:1(9Z)/16:0), prokaryotic [chloroplastMembrane]. 1-acyl-sn-glycerol-3-phosphate acyltransferase (EC 2.3.1.n4), encoded by ATS2.

MetaCyc:NADP biosynthesis
- Adenosine 5-triphosphate + NAD+ + 0.0776697 prot_Q9C5W3 -> NADP+ + Adenosine 5-diphosphate + H+, proton in the chloroplast. NAD kinase (EC 2.7.1.23), encoded by NADK2.

NADP synthesis
- Adenosine 5-triphosphate + NAD+ + 0.0776697 prot_Q9C5W3 -> NADP+ + Adenosine 5-diphosphate + H+, proton in the chloroplast. NAD kinase (EC 2.7.1.23), encoded by NADK2.

MetaCyc:nitrate reduction II (assimilatory)
- 8 H+, proton + 6 Reduced ferredoxin + Nitrite + 0.0909792 prot_Q39161 -> 2 H2O, water + 6 Oxidized ferredoxin + Ammonia in the chloroplast. Fd-NO2 reductase (EC 1.7.7.1), encoded by NIR1.

nitrate assimilation
- 8 H+, proton + 6 Reduced ferredoxin + Nitrite + 0.0909792 prot_Q39161 -> 2 H2O, water + 6 Oxidized ferredoxin + Ammonia in the chloroplast. Fd-NO2 reductase (EC 1.7.7.1), encoded by NIR1.

phosphatidylglycerophosphate synthesis, chloroplast
- sn-Glycerol 3-phosphate [chloroplast] + [GP1301] CDP-DG(18:1(9Z)/16:0), prokaryotic [chloroplastMembrane] + 0.121811 prot_O80952 [chloroplast] -> H+, proton [chloroplast] + Cytidine 5-monophosphate [chloroplast] + [GP0501] PGP(18:1(9Z)/16:0), prokaryotic [chloroplastMembrane]. phosphatidylglycerol-phosphate synthase (EC 2.7.8.5), encoded by PGP1.
- sn-Glycerol 3-phosphate [chloroplast] + [GP1301] CDP-DG(18:1(9Z)/16:0), prokaryotic [chloroplastMembrane] + 0.0955303 prot_Q9M2W3 [chloroplast] -> H+, proton [chloroplast] + Cytidine 5-monophosphate [chloroplast] + [GP0501] PGP(18:1(9Z)/16:0), prokaryotic [chloroplastMembrane]. phosphatidylglycerol-phosphate synthase (EC 2.7.8.5), encoded by PGPS2.

NAD synthesis
- glycerone phosphate + iminoaspartate + 2.74076 prot_Q9FGS4 -> 2 H2O, water + Orthophosphate + H+, proton + quinolinate in the chloroplast. Quinolinate synthase (EC 2.5.1.72), encoded by QS.
- 2 H+, proton + quinolinate + 5-Phosphoribosyl 1-pyrophosphate + 1.75718 prot_Q9ZU32 -> Diphosphate, Pyrophosphate + CO2, carbon dioxide + Nicotinic acid ribonucleotide in the chloroplast. quinolinic acid phosphoribosyltransferase (EC 2.4.2.19), encoded by QPT.

MetaCyc:L-glutamate biosynthesis IV
- NADH + alpha-Ketoglutarate, 2-Oxoglutarate + Glutamine + H+, proton + 0.959917 prot_Q9LV03 -> 2 Glutamate + NAD+ in the chloroplast. L-glutamate:NAD+ oxidoreductase (transaminating) (EC 1.4.1.14), encoded by GLT1.

MetaCyc:nitric oxide biosynthesis I (plants)
- NADPH + O2, oxygen + L-Arginine + H+, proton + 0.971026 prot_Q66GP9 -> H2O, water + NADP+ + N(omega)-Hydroxyarginine in the chloroplast. L-arginine,NADPH:oxygen oxidoreductase (N-(omega)-hydroxyarginine-forming) (EC 1.14.13.39), encoded by NOA1.
- NADPH + 2 O2, oxygen + H+, proton + 2 N(omega)-Hydroxyarginine + 1.38089 prot_Q66GP9 -> 2 H2O, water + NADP+ + 2 L-Citrulline + 2 Nitric oxide in the chloroplast. N-(omega)-Hydroxyarginine,NADPH:oxygen oxidoreductase (nitric-oxide-forming) (EC 1.14.13.39), encoded by NOA1.

MetaCyc:glutathione-peroxide redox reactions
- NADPH + H+, proton + Glutathione disulfide + 0.337123 prot_P42770 -> NADP+ + 2 Glutathione in the chloroplast. glutathione:NADP+ oxidoreductase (EC 1.8.1.7), encoded by GR.
- Hydrogen peroxide + 2 Glutathione + 0.0106857 prot_Q9SZ54 -> 2 H2O, water + Glutathione disulfide in the chloroplast. glutathione:hydrogen-peroxide oxidoreductase (EC 1.11.1.9), encoded by GPX7. Imported from aragem model, gpr from Uniprot

MetaCyc:NADH repair (eukaryotes)
- Adenosine 5-triphosphate + (6S)-6beta-Hydroxy-1,4,5,6-tetrahydronicotinamide-adenine dinucleotide + 41.9541 prot_Q94AF2 -> NADH + Adenosine 5-diphosphate + Orthophosphate + 3 H+, proton in the chloroplast. (6S)-6beta-hydroxy-1,4,5,6-tetrahydronicotinamide-adenine dinucleotide hydro-lyase (ATP-hydrolysing, NADH-forming) (EC 4.2.1.93), encoded by AT5G19150. Evidence and GPR from Uniprot or BRENDA

MetaCyc:urea degradation II
- H2O, water + 2 H+, proton + Urea + 0.306794 prot_standard -> CO2, carbon dioxide + 2 Ammonia in the chloroplast. urea amidohydrolase (EC 3.5.1.5), no gene assigned. Evidence and GPR from Uniprot or BRENDA

MetaCyc:adenine and adenosine salvage II
- Adenosine 5-monophosphate + Diphosphate, Pyrophosphate + 0.0271564 prot_P31166 -> Adenine + 5-Phosphoribosyl 1-pyrophosphate in the chloroplast. AMP:diphosphate phospho-D-ribosyltransferase (EC 2.4.2.7), encoded by APT1.
- Adenine + 5-Phosphoribosyl 1-pyrophosphate + 0.785876 prot_P31166 -> Adenosine 5-monophosphate + Diphosphate, Pyrophosphate in the chloroplast. AMP:diphosphate phospho-D-ribosyltransferase (reversible) (EC 2.4.2.7), encoded by APT1.

MetaCyc:L-methionine degradation I (to L-homocysteine)
- H2O, water + Adenosylhomocysteine + 0.306794 prot_standard -> Adenosine + Homocysteine in the chloroplast. S-adenosyl-L-homocysteine hydrolase (EC 3.13.2.1), no gene assigned. Evidence and GPR from Uniprot or BRENDA

MetaCyc:glycine degradation
- Serine + 0.010049 prot_Q9ZSS6 -> Pyruvate + Ammonia in the chloroplast. L-serine ammonia-lyase (EC 4.3.1.19, 4.3.1.17), encoded by OMR1.

Benzoate degradation
- 2 [FA0705] CoA 2:0 [Acetyl coenzyme A] + 4 H+, proton + 2.30067e-06 prot_Q8S4Y1 -> Acetoacetyl-CoA + CoA in the chloroplast. acetyl-CoA:acetyl-CoA C-acetyltransferase (EC 2.3.1.16, 2.3.1.9), encoded by ACAT2. Evidence and GPR from Uniprot or BRENDA
- Acetoacetyl-CoA + CoA + 2.30067e-06 prot_Q8S4Y1 -> 2 [FA0705] CoA 2:0 [Acetyl coenzyme A] + 4 H+, proton in the chloroplast. acetyl-CoA:acetyl-CoA C-acetyltransferase (reversible) (EC 2.3.1.16, 2.3.1.9), encoded by ACAT2. Evidence and GPR from Uniprot or BRENDA

MetaCyc:L-glutamate degradation I
- H2O, water + Glutamate + NAD+ + 0.414779 prot_Q9LV03 -> NADH + alpha-Ketoglutarate, 2-Oxoglutarate + H+, proton + Ammonia in the chloroplast. L-glutamate:NAD+ oxidoreductase (deaminating) (EC 1.4.1.14, 1.4.1.2, 1.4.1.3), encoded by GLT1. Imported from aragem model, gpr from Uniprot
- NADH + alpha-Ketoglutarate, 2-Oxoglutarate + H+, proton + Ammonia + 0.168154 prot_Q9LV03 -> H2O, water + Glutamate + NAD+ in the chloroplast. L-glutamate:NAD+ oxidoreductase (deaminating) (reversible) (EC 1.4.1.14, 1.4.1.2, 1.4.1.3), encoded by GLT1. Imported from aragem model, gpr from Uniprot

MetaCyc:UDP-alpha-D-glucuronate biosynthesis (from UDP-glucose)
- H2O, water + UDP-Glucose + 2 NAD+ + 0.306794 prot_standard -> 2 NADH + UDP-glucuronate in the chloroplast. UDP-glucose:NAD+ 6-oxidoreductase (EC 1.1.1.22), no gene assigned. Evidence and GPR from Uniprot or BRENDA

MetaCyc:UDP-beta-L-rhamnose biosynthesis
- UDP-Glucose + 2 H+, proton + 0.306794 prot_standard -> H2O, water + UDP-4-dehydro-6-deoxy-D-glucose in the chloroplast. UDP-glucose 4,6-hydro-lyase (UDP-4-dehydro-6-deoxy-D-glucose-forming) (EC 4.2.1.76), no gene assigned. Evidence and GPR from Uniprot or BRENDA

MetaCyc:malate-oxaloacetate shuttle I
- Malate + NAD+ + 0.0024909 prot_Q9SN86 -> NADH + Oxaloacetate + H+, proton in the chloroplast. (S)-malate:NAD+ oxidoreductase (EC 1.1.1.37), encoded by MDH.
- NADH + Oxaloacetate + H+, proton + 0.00258718 prot_Q9SN86 -> Malate + NAD+ in the chloroplast. (S)-malate:NAD+ oxidoreductase (reversible) (EC 1.1.1.37), encoded by MDH.

MetaCyc:allantoin degradation to glyoxylate II
- H2O, water + H+, proton + (S)-Ureidoglycine + 0.306794 prot_standard -> (S)-Ureidoglycolate + Ammonia in the chloroplast. ureidoglycine aminohydrolase; (EC 3.5.3.26), no gene assigned. Evidence and GPR from Uniprot or BRENDA
- H2O, water + 2 H+, proton + (S)-Ureidoglycolate + 0.306794 prot_standard -> Glyoxylate + CO2, carbon dioxide + 2 Ammonia in the chloroplast. (S)-ureidoglycolate amidohydrolase (decarboxylating) (EC 3.5.1.116), no gene assigned. Evidence and GPR from Uniprot or BRENDA

MetaCyc:L-asparagine degradation I
- H2O, water + L-Asparagine + 0.306794 prot_standard -> Aspartate + Ammonia in the chloroplast. L-asparagine amidohydrolase (EC 3.5.1.1, 3.5.1.38, 3.5.5.4), no gene assigned. Evidence and GPR from Uniprot or BRENDA

MetaCyc:glutathione biosynthesis
- Adenosine 5-triphosphate + Glutamate + Cysteine + 2.39224 prot_P46309 -> Adenosine 5-diphosphate + Orthophosphate + gamma-L-Glutamyl-L-cysteine in the chloroplast. L-glutamate:L-cysteine gamma-ligase (ADP-forming) (EC 6.3.2.2), encoded by GSH1.
- Adenosine 5-triphosphate + Glycine + gamma-L-Glutamyl-L-cysteine + 1.06773 prot_P46416 -> Adenosine 5-diphosphate + Orthophosphate + Glutathione + 2 H+, proton in the chloroplast. gamma-L-glutamyl-L-cysteine:glycine ligase (ADP-forming) (EC 6.3.2.3), encoded by GSH2. Imported from aragem model, gpr from Uniprot

MetaCyc:UTP and CTP dephosphorylation I
- H2O, water + Cytidine 5-monophosphate + 0.0267474 prot_F4K3A9 -> Orthophosphate + Cytidine in the chloroplast. cytidine-5'-monophosphate phosphohydrolase (EC 3.1.3.5, 3.1.3.91), encoded by AT5G48960. Evidence and GPR from Uniprot or BRENDA
- H2O, water + Uridine 5-phosphate + 0.0267474 prot_F4K3A9 -> Orthophosphate + Uridine in the chloroplast. uridine 5'-monophosphate phosphohydrolase (EC 3.1.3.5), encoded by AT5G48960. Evidence and GPR from Uniprot or BRENDA

MetaCyc:putrescine biosynthesis II
- L-Arginine + 1.92361 prot_Q9SI64 -> Agmatine + CO2, carbon dioxide in the chloroplast. L-arginine carboxy-lyase (agmatine-forming) (EC 4.1.1.19), encoded by ADC1. Imported from aragem model, gpr from Uniprot
- L-Arginine + 1.94997 prot_O23141 -> Agmatine + CO2, carbon dioxide in the chloroplast. L-arginine carboxy-lyase (agmatine-forming) (EC 4.1.1.19), encoded by ADC2. Imported from aragem model, gpr from Uniprot

MetaCyc:L-asparagine biosynthesis I
- H2O, water + Adenosine 5-triphosphate + Aspartate + Glutamine + 0.306794 prot_standard -> Adenosine 5-monophosphate + Diphosphate, Pyrophosphate + Glutamate + H+, proton + L-Asparagine in the chloroplast. L-aspartate:L-glutamine amido-ligase (AMP-forming) (EC 6.3.5.4), no gene assigned.

MetaCyc:L-serine biosynthesis II
- Pyruvate + H+, proton + Serine + 0.306794 prot_standard -> L-Alanine + Hydroxypyruvate in the chloroplast. L-serine:pyruvate aminotransferase (EC 2.6.1.51), no gene assigned. Evidence and GPR from Uniprot or BRENDA
- L-Alanine + Hydroxypyruvate + 0.306794 prot_standard -> Pyruvate + H+, proton + Serine in the chloroplast. L-serine:pyruvate aminotransferase (reversible) (EC 2.6.1.51), no gene assigned. Evidence and GPR from Uniprot or BRENDA

MetaCyc:pyruvate fermentation to (S)-lactate
- (S)-Lactate + NAD+ + 0.306794 prot_standard -> NADH + Pyruvate + 2 H+, proton in the chloroplast. (S)-lactate:NAD+ oxidoreductase (EC 1.1.1.27), no gene assigned. Evidence and GPR from Uniprot or BRENDA
- NADH + Pyruvate + 2 H+, proton + 0.306794 prot_standard -> (S)-Lactate + NAD+ in the chloroplast. (S)-lactate:NAD+ oxidoreductase (reversible) (EC 1.1.1.27), no gene assigned. Evidence and GPR from Uniprot or BRENDA

MetaCyc:4-aminobutanoate degradation IV
- H2O, water + Succinate semialdehyde + NAD+ + 0.306794 prot_standard -> NADH + Succinate + H+, proton in the chloroplast. succinate-semialdehyde:NAD+ oxidoreductase (EC 1.2.1.16, 1.2.1.24), no gene assigned. Evidence and GPR from Uniprot or BRENDA

MetaCyc:glycine biosynthesis
- L-Threonine + 0.0306794 prot_standard -> Glycine + Acetaldehyde in the chloroplast. L-threonine acetaldehyde-lyase (glycine-forming) (EC 4.1.2.48, 4.1.2.5), no gene assigned. Evidence and GPR from Uniprot or BRENDA
- Glycine + Acetaldehyde + 0.306794 prot_standard -> L-Threonine in the chloroplast. L-threonine acetaldehyde-lyase (glycine-forming) (reversible) (EC 4.1.2.48, 4.1.2.5), no gene assigned. Evidence and GPR from Uniprot or BRENDA

MetaCyc:D-mannose degradation I
- 2 H+, proton + D-Mannose 6-phosphate + 0.306794 prot_standard -> D-Fructose 6-phosphate in the chloroplast. D-mannose-6-phosphate aldose-ketose-isomerase (EC 5.3.1.8), no gene assigned. Evidence and GPR from Uniprot or BRENDA

MetaCyc:mannitol biosynthesis
- 2 H+, proton + D-Mannose 6-phosphate + 0.306794 prot_standard -> D-Fructose 6-phosphate in the chloroplast. D-mannose-6-phosphate aldose-ketose-isomerase (EC 5.3.1.8), no gene assigned. Evidence and GPR from Uniprot or BRENDA
- NADPH + 3 H+, proton + D-Mannose 6-phosphate + 0.306794 prot_standard -> NADP+ + D-Mannitol 1-phosphate in the chloroplast. D-mannitol-1-phosphate:NADP+ 6-oxidoreductase (EC 1.1.1.224), no gene assigned. Evidence and GPR from Uniprot or BRENDA

MetaCyc:mannitol degradation II
- Adenosine 5-triphosphate + D-Mannose + 3.95944 prot_Q9FZG4 -> Adenosine 5-diphosphate + H+, proton + D-Mannose 6-phosphate in the chloroplast. ATP:D-mannose 6-phosphotransferase (EC 2.7.1.1), encoded by HXK3.
- 2 H+, proton + D-Mannose 6-phosphate + 0.306794 prot_standard -> D-Fructose 6-phosphate in the chloroplast. D-mannose-6-phosphate aldose-ketose-isomerase (EC 5.3.1.8), no gene assigned. Evidence and GPR from Uniprot or BRENDA

Aminobenzoate degradation
- NADPH + O2, oxygen + H+, proton + Phenol + 0.306794 prot_standard -> H2O, water + NADP+ + Catechol in the chloroplast. phenol,NADPH:oxogen oxidoreductase (2-hydroxylating) (EC 1.14.13.7), no gene assigned. Evidence and GPR from Uniprot or BRENDA

MetaCyc:trehalose biosynthesis I
- UDP-Glucose + D-Glucose 6-phosphate + 0.306794 prot_standard -> Uridine diphosphate + H+, proton + alpha,alpha'-Trehalose 6-phosphate in the chloroplast. UDP-glucose:D-glucose-6-phosphate 1-alpha-D-glucosyltransferase (EC 2.4.1.15), no gene assigned. Evidence and GPR from Uniprot or BRENDA

MetaCyc:glycerol-3-phosphate shuttle
- NADH + H+, proton + glycerone phosphate + 0.0521898 prot_Q949Q0 -> sn-Glycerol 3-phosphate + NAD+ in the chloroplast. sn-Glycerol-3-phosphate:NAD+ 2-oxidoreductase (EC 1.1.1.8), encoded by GLY1.
- NADH + H+, proton + glycerone phosphate + 0.050684 prot_Q9SCX9 -> sn-Glycerol 3-phosphate + NAD+ in the chloroplast. sn-Glycerol-3-phosphate:NAD+ 2-oxidoreductase (EC 1.1.1.8), encoded by GPDHp.

MetaCyc:glycerol degradation I
- Adenosine 5-triphosphate + Glycerol + 0.306794 prot_standard -> Adenosine 5-diphosphate + H+, proton + sn-Glycerol 3-phosphate in the chloroplast. ATP:glycerol 3-phosphotransferase (EC 2.7.1.30), no gene assigned. Evidence and GPR from Uniprot or BRENDA
- Adenosine 5-diphosphate + H+, proton + sn-Glycerol 3-phosphate + 0.306794 prot_standard -> Adenosine 5-triphosphate + Glycerol in the chloroplast. ATP:glycerol 3-phosphotransferase (reversible) (EC 2.7.1.30), no gene assigned. Evidence and GPR from Uniprot or BRENDA

MetaCyc:GDP-L-fucose biosynthesis I (from GDP-D-mannose)
- GDP-mannose + 0.306794 prot_standard -> H2O, water + GDP-4-dehydro-6-deoxy-D-mannose in the chloroplast. GDP-alpha-D-mannose 4,6-hydro-lyase (GDP-4-dehydro-alpha-D-rhamnose-forming); (EC 4.2.1.47), no gene assigned. Evidence and GPR from Uniprot or BRENDA

MetaCyc:pyrimidine nucleobases salvage I
- Diphosphate, Pyrophosphate + Uridine 5-phosphate + 1.46607 prot_Q9M336 -> 5-Phosphoribosyl 1-pyrophosphate + Uracil in the chloroplast. UMP:diphosphate phospho-alpha-D-ribosyltransferase (EC 2.4.2.9), encoded by UPP.
- 5-Phosphoribosyl 1-pyrophosphate + Uracil + 1.46607 prot_Q9M336 -> Diphosphate, Pyrophosphate + Uridine 5-phosphate in the chloroplast. UMP:diphosphate phospho-alpha-D-ribosyltransferase (reversible) (EC 2.4.2.9), encoded by UPP.

MetaCyc:phytate degradation I
- H2O, water + Inositol 1-phosphate + 0.0419206 prot_Q94F00 -> Orthophosphate + 2 H+, proton + myo-Inositol in the chloroplast. 1D-myo-inositol 1-phosphate phosphohydrolase (EC 3.1.3.25), encoded by IMPL1. Imported from aragem model, gpr from Uniprot
- H2O, water + Inositol 1-phosphate + 0.03963 prot_Q6NPM8 -> Orthophosphate + 2 H+, proton + myo-Inositol in the chloroplast. 1D-myo-inositol 1-phosphate phosphohydrolase (EC 3.1.3.25), encoded by IMPL2. Imported from aragem model, gpr from Uniprot

MetaCyc:D-myo-inositol (1,4,5)-trisphosphate degradation
- H2O, water + myo-Inositol 4-phosphate + 0.0419206 prot_Q94F00 -> Orthophosphate + 2 H+, proton + myo-Inositol in the chloroplast. 1D-myo-inositol 4-phosphate phosphohydrolase (EC 3.1.3.25), encoded by IMPL1. Imported from aragem model, gpr from Uniprot
- H2O, water + myo-Inositol 4-phosphate + 0.03963 prot_Q6NPM8 -> Orthophosphate + 2 H+, proton + myo-Inositol in the chloroplast. 1D-myo-inositol 4-phosphate phosphohydrolase (EC 3.1.3.25), encoded by IMPL2. Imported from aragem model, gpr from Uniprot

MetaCyc:myo-inositol biosynthesis
- H2O, water + 1D-myo-Inositol 3-phosphate + 0.0419206 prot_Q94F00 -> Orthophosphate + 2 H+, proton + myo-Inositol in the chloroplast. 1D-myo-inositol 3-phosphate phosphohydrolase (EC 3.1.3.25), encoded by IMPL1. Imported from aragem model, gpr from Uniprot
- H2O, water + 1D-myo-Inositol 3-phosphate + 0.03963 prot_Q6NPM8 -> Orthophosphate + 2 H+, proton + myo-Inositol in the chloroplast. 1D-myo-inositol 3-phosphate phosphohydrolase (EC 3.1.3.25), encoded by IMPL2. Imported from aragem model, gpr from Uniprot

MetaCyc:guanosine nucleotides degradation I
- H2O, water + GMP + 0.0267474 prot_F4K3A9 -> Orthophosphate + 2 H+, proton + Guanosine in the chloroplast. guanosine 5'-monophosphate phosphohydrolase (EC 3.1.3.5), encoded by AT5G48960. Evidence and GPR from Uniprot or BRENDA

MetaCyc:guanosine nucleotides degradation II
- H2O, water + GMP + 0.0267474 prot_F4K3A9 -> Orthophosphate + 2 H+, proton + Guanosine in the chloroplast. guanosine 5'-monophosphate phosphohydrolase (EC 3.1.3.5), encoded by AT5G48960. Evidence and GPR from Uniprot or BRENDA

MetaCyc:guanine and guanosine salvage III
- Adenosine 5-triphosphate + H+, proton + Guanosine + 0.306794 prot_standard -> Adenosine 5-diphosphate + GMP in the chloroplast. ATP:guanosine 5'-phosphotransferase (EC 2.7.1.73), no gene assigned. Evidence and GPR from Uniprot or BRENDA

Styrene degradation
- 2 H+, proton + Acetoacetate + Fumarate + 0.306794 prot_standard -> H2O, water + 4-Fumarylacetoacetate in the chloroplast. 4-fumarylacetoacetate fumarylhydrolase (EC 3.7.1.2), no gene assigned. Evidence and GPR from Uniprot or BRENDA
- H2O, water + H+, proton + Acrylamide + 0.306794 prot_standard -> Acrylic acid + Ammonia in the chloroplast. AMID5 (EC 3.5.1.4), no gene assigned. Evidence and GPR from Uniprot or BRENDA

MetaCyc:UDP-alpha-D-xylose biosynthesis
- UDP-glucuronate + 0.306794 prot_standard -> UDP-D-xylose + CO2, carbon dioxide in the chloroplast. UDP-D-glucuronate carboxy-lyase (UDP-D-xylose-forming) (EC 4.1.1.35), no gene assigned. Evidence and GPR from Uniprot or BRENDA

MetaCyc:UDP-alpha-D-galacturonate biosynthesis I (from UDP-D-glucuronate)
- UDP-glucuronate + 0.306794 prot_standard -> UDP-D-galacturonate in the chloroplast. UDP-glucuronate 4-epimerase (EC 5.1.3.6), no gene assigned. Evidence and GPR from Uniprot or BRENDA
- UDP-D-galacturonate + 0.306794 prot_standard -> UDP-glucuronate in the chloroplast. UDP-glucuronate 4-epimerase (reversible) (EC 5.1.3.6), no gene assigned. Evidence and GPR from Uniprot or BRENDA

MetaCyc:S-methyl-5'-thioadenosine degradation I
- H2O, water + 5'-Methylthioadenosine + 0.306794 prot_standard -> Adenine + 5-Methylthio-D-ribose in the chloroplast. methylthioadenosine methylthioribohydrolase (EC 3.2.2.16, 3.2.2.9), no gene assigned. Evidence and GPR from Uniprot or BRENDA
- Adenosine 5-triphosphate + H+, proton + 5-Methylthio-D-ribose + 0.306794 prot_standard -> Adenosine 5-diphosphate + S-Methyl-5-thio-D-ribose 1-phosphate in the chloroplast. ATP:S5-methyl-5-thio-D-ribose 1-phosphotransferase (EC 2.7.1.100), no gene assigned. Evidence and GPR from Uniprot or BRENDA

MetaCyc:phosphatidylethanolamine biosynthesis II
- Adenosine 5-triphosphate + H+, proton + Ethanolamine + 0.306794 prot_standard -> Adenosine 5-diphosphate + Ethanolamine phosphate in the chloroplast. ATP:ethanolamine O-phosphotransferase (EC 2.7.1.82), no gene assigned. Evidence and GPR from Uniprot or BRENDA

MetaCyc:UDP-beta-L-arabinose biosynthesis I (from UDP-alpha-D-xylose)
- UDP-L-arabinose + 0.306794 prot_standard -> UDP-D-xylose in the chloroplast. UDP-L-arabinose 4-epimerase (EC 5.1.3.5), no gene assigned. Evidence and GPR from Uniprot or BRENDA
- UDP-D-xylose + 0.306794 prot_standard -> UDP-L-arabinose in the chloroplast. UDP-L-arabinose 4-epimerase (reversible) (EC 5.1.3.5), no gene assigned. Evidence and GPR from Uniprot or BRENDA

MetaCyc:UDP-alpha-D-glucuronate biosynthesis (from myo-inositol)
- Adenosine 5-triphosphate + H+, proton + D-Glucuronate + 0.306794 prot_standard -> Adenosine 5-diphosphate + D-Glucuronate 1-phosphate in the chloroplast. ATP:D-glucuronate 1-phosphotransferase (EC 2.7.1.43), no gene assigned. Evidence and GPR from Uniprot or BRENDA

MetaCyc:avenanthramide biosynthesis
- Adenosine 5-triphosphate + 3 H+, proton + 4-Coumarate + CoA + 4.07236 prot_Q84P21 -> Adenosine 5-monophosphate + Diphosphate, Pyrophosphate + p-Coumaroyl-CoA in the chloroplast. 4-coumarate:CoA ligase (AMP-forming) (EC 6.2.1.12), encoded by OPCL1. Imported from aragem model, gpr from Uniprot

MetaCyc:chlorogenic acid biosynthesis I
- Adenosine 5-triphosphate + 3 H+, proton + 4-Coumarate + CoA + 4.07236 prot_Q84P21 -> Adenosine 5-monophosphate + Diphosphate, Pyrophosphate + p-Coumaroyl-CoA in the chloroplast. 4-coumarate:CoA ligase (AMP-forming) (EC 6.2.1.12), encoded by OPCL1. Imported from aragem model, gpr from Uniprot

MetaCyc:chlorogenic acid biosynthesis II
- Adenosine 5-triphosphate + 3 H+, proton + 4-Coumarate + CoA + 4.07236 prot_Q84P21 -> Adenosine 5-monophosphate + Diphosphate, Pyrophosphate + p-Coumaroyl-CoA in the chloroplast. 4-coumarate:CoA ligase (AMP-forming) (EC 6.2.1.12), encoded by OPCL1. Imported from aragem model, gpr from Uniprot

MetaCyc:simple coumarins biosynthesis
- Adenosine 5-triphosphate + 3 H+, proton + 4-Coumarate + CoA + 4.07236 prot_Q84P21 -> Adenosine 5-monophosphate + Diphosphate, Pyrophosphate + p-Coumaroyl-CoA in the chloroplast. 4-coumarate:CoA ligase (AMP-forming) (EC 6.2.1.12), encoded by OPCL1. Imported from aragem model, gpr from Uniprot

MetaCyc:pyrimidine ribonucleosides salvage II
- H2O, water + H+, proton + Cytidine + 0.306794 prot_standard -> Uridine + Ammonia in the chloroplast. cytidine aminohydrolase (EC 3.5.4.5), no gene assigned. Evidence and GPR from Uniprot or BRENDA

Diterpenoid biosynthesis
- 3 H+, proton + Geranylgeranyl_diphosphate + 28.708 prot_Q38802 -> ent-Copalyl diphosphate in the chloroplast. ent-copalyl-diphosphate lyase (EC 5.5.1.13), encoded by GA1. Imported from aragem model, gpr from Uniprot
- ent-Copalyl diphosphate + 1140.23 prot_Q9SAK2 -> Diphosphate, Pyrophosphate + 3 H+, proton + ent-Kaurene in the chloroplast. ent-copalyl-diphosphate diphosphate-lyase (EC 4.2.3.19), encoded by GA2. Imported from aragem model, gpr from Uniprot

MetaCyc:ent-kaurene biosynthesis I
- 3 H+, proton + Geranylgeranyl_diphosphate + 28.708 prot_Q38802 -> ent-Copalyl diphosphate in the chloroplast. ent-copalyl-diphosphate lyase (EC 5.5.1.13), encoded by GA1. Imported from aragem model, gpr from Uniprot
- ent-Copalyl diphosphate + 1140.23 prot_Q9SAK2 -> Diphosphate, Pyrophosphate + 3 H+, proton + ent-Kaurene in the chloroplast. ent-copalyl-diphosphate diphosphate-lyase (EC 4.2.3.19), encoded by GA2. Imported from aragem model, gpr from Uniprot